# Metabolic pathways - Limosilactobacillus gastricus (part 2 of 4)
KEGG pathway lgas01100
Organism: Limosilactobacillus gastricus (Prokaryotes > Bacteria > Bacilli > Limosilactobacillus)
The steps and any description are KEGG's general ones. This genome's genes are matched to them by orthology.

Glycogen biosynthesis, glucose-1P => glycogen/starch (module M00854, complete in this genome)
(2) UDP-glucose <=> Amylose. Reaction R00292. No gene is listed for this step.
(3) From the substrate of step 1: D-Glucose 1-phosphate <=> ADP-glucose. ATP + D-Glucose 1-phosphate <=> Diphosphate + ADP-glucose (R00948, EC 2.7.7.27). Catalysed by glucose-1-phosphate adenylyltransferase: LG045_01300, glgD (LG045_01305).
(4) ADP-glucose <=> Amylose. ADP-glucose + Amylose <=> ADP + Amylose (R02421, EC 2.4.1.21). Catalysed by starch synthase: glgA (LG045_01310).
(5) Amylose <=> Starch (R02110, EC 2.4.1.18). Catalysed by 1,4-alpha-glucan branching enzyme: glgB (LG045_01295).

C10-C20 isoprenoid biosynthesis, bacteria (module M00364, complete in this genome)
(1) Dimethylallyl diphosphate + Isopentenyl diphosphate <=> Geranyl diphosphate. Dimethylallyl diphosphate + Isopentenyl diphosphate <=> Diphosphate + Geranyl diphosphate (R01658, EC 2.5.1.1). Catalysed by geranylgeranyl diphosphate synthase, type II: LG045_05615.
(2) Geranyl diphosphate + Isopentenyl diphosphate <=> trans,trans-Farnesyl diphosphate. Geranyl diphosphate + Isopentenyl diphosphate <=> Diphosphate + trans,trans-Farnesyl diphosphate (R02003, EC 2.5.1.10). Catalysed by geranylgeranyl diphosphate synthase, type II: LG045_05615.
(3) trans,trans-Farnesyl diphosphate + Isopentenyl diphosphate <=> Geranylgeranyl diphosphate. trans,trans-Farnesyl diphosphate + Isopentenyl diphosphate <=> Diphosphate + Geranylgeranyl diphosphate (R02061, EC 2.5.1.29). Catalysed by geranylgeranyl diphosphate synthase, type II: LG045_05615.

Arginine biosynthesis, ornithine => arginine (module M00844, complete in this genome)
(1) Carbamoyl phosphate + L-Ornithine <=> L-Citrulline. Carbamoyl phosphate + L-Ornithine <=> Orthophosphate + L-Citrulline (R01398, EC 2.1.3.3). Catalysed by ornithine carbamoyltransferase: argF (LG045_08195).
(2) L-Citrulline + L-Aspartate <=> N-(L-Arginino)succinate. ATP + L-Citrulline + L-Aspartate <=> AMP + Diphosphate + N-(L-Arginino)succinate (R01954, EC 6.3.4.5). Catalysed by argininosuccinate synthase: LG045_08840.
(3) N-(L-Arginino)succinate <=> L-Arginine + Fumarate. N-(L-Arginino)succinate <=> Fumarate + L-Arginine (R01086, EC 4.3.2.1). Catalysed by argininosuccinate lyase: argH (LG045_08845).

Cysteine biosynthesis, serine => cysteine (module M00021, complete in this genome)
(1) L-Serine <=> O-Acetyl-L-serine. L-Serine + Acetyl-CoA <=> O-Acetyl-L-serine + CoA (R00586, EC 2.3.1.30). Catalysed by serine O-acetyltransferase: LG045_06035.
(2) O-Acetyl-L-serine + Hydrogen sulfide <=> L-Cysteine. O-Acetyl-L-serine + Hydrogen sulfide <=> L-Cysteine + Acetate (R00897, EC 2.5.1.47). Catalysed by cysteine synthase: cysK (LG045_06030).

Phosphate acetyltransferase-acetate kinase pathway, acetyl-CoA => acetate (module M00579, complete in this genome)
(1) Acetyl-CoA <=> Acetyl phosphate. Acetyl-CoA + Orthophosphate <=> CoA + Acetyl phosphate (R00230, EC 2.3.1.8). Catalysed by phosphate acetyltransferase: pta (LG045_01695).
(2) Acetyl phosphate <=> Acetate. ATP + Acetate <=> ADP + Acetyl phosphate (R00315, EC 2.7.2.1). Catalysed by acetate kinase: LG045_03020.

Valine/isoleucine biosynthesis, pyruvate => valine / 2-oxobutanoate => isoleucine (module M00019, partly present)
(1) Pyruvate <=> (S)-2-Acetolactate. (S)-2-Acetolactate + CO2 <=> 2 Pyruvate (R00226, EC 2.2.1.6). Catalysed by acetolactate synthase I/II/III large subunit: ilvB (LG045_01755).
(2) (S)-2-Acetolactate <=> 3-Hydroxy-3-methyl-2-oxobutanoic acid (R05071, EC 1.1.1.86). Catalysed by ketol-acid reductoisomerase: ilvC (LG045_01760).
(3) 3-Hydroxy-3-methyl-2-oxobutanoic acid => (R)-2,3-Dihydroxy-3-methylbutanoate. (R)-2,3-Dihydroxy-3-methylbutanoate + NADP+ <=> 3-Hydroxy-3-methyl-2-oxobutanoic acid + NADPH + H+ (R04440, EC 1.1.1.86). Catalysed by ketol-acid reductoisomerase: ilvC.
Alternative to steps 2-3: (S)-2-Acetolactate => (R)-2,3-Dihydroxy-3-methylbutanoate. (R)-2,3-Dihydroxy-3-methylbutanoate + NADP+ <=> (S)-2-Acetolactate + NADPH + H+ (R04439, EC 1.1.1.86). Catalysed by ketol-acid reductoisomerase: ilvC.
(4) (R)-2,3-Dihydroxy-3-methylbutanoate <=> 3-Methyl-2-oxobutanoic acid. (R)-2,3-Dihydroxy-3-methylbutanoate <=> 3-Methyl-2-oxobutanoic acid + H2O (R04441, EC 4.2.1.9). Catalysed by dihydroxy-acid dehydratase: ilvD (LG045_01750).
(5) 3-Methyl-2-oxobutanoic acid <=> L-Valine. Reaction R01214. No gene is listed for this step.
(6) New starting compound: 2-Oxobutanoate <=> (S)-2-Aceto-2-hydroxybutanoate. Pyruvate + 2-Oxobutanoate <=> (S)-2-Aceto-2-hydroxybutanoate + CO2 (R08648, EC 2.2.1.6). Catalysed by acetolactate synthase I/II/III large subunit: ilvB.
(7) (S)-2-Aceto-2-hydroxybutanoate <=> (R)-3-Hydroxy-3-methyl-2-oxopentanoate (R05069, EC 1.1.1.86). Catalysed by ketol-acid reductoisomerase: ilvC.
(8) (R)-3-Hydroxy-3-methyl-2-oxopentanoate => (R)-2,3-Dihydroxy-3-methylpentanoate. (R)-2,3-Dihydroxy-3-methylpentanoate + NADP+ <=> (R)-3-Hydroxy-3-methyl-2-oxopentanoate + NADPH + H+ (R05068, EC 1.1.1.86). Catalysed by ketol-acid reductoisomerase: ilvC.
(9) (R)-2,3-Dihydroxy-3-methylpentanoate <=> (S)-3-Methyl-2-oxopentanoic acid. (R)-2,3-Dihydroxy-3-methylpentanoate <=> (S)-3-Methyl-2-oxopentanoic acid + H2O (R05070, EC 4.2.1.9). Catalysed by dihydroxy-acid dehydratase: ilvD.
(10) (S)-3-Methyl-2-oxopentanoic acid <=> L-Isoleucine. Reaction R02199. No gene is listed for this step.

Pentose phosphate pathway (Pentose phosphate cycle) (module M00004, partly present)
(1) beta-D-Glucose 6-phosphate <=> D-Glucono-1,5-lactone 6-phosphate. Reaction R02736 (LG045_09000), as in step 1 of module M00006. Alternatively: Reaction R10907 (LG045_09000), as in step 1 of module M00006.
(2) D-Glucono-1,5-lactone 6-phosphate <=> 6-Phospho-D-gluconate. Reaction R02035 (LG045_06695), as in step 2 of module M00006.
(3) 6-Phospho-D-gluconate <=> D-Ribulose 5-phosphate. Reaction R01528 (gndA), as in step 3 of module M00006. Alternatively: Reaction R10221 (gndA), as in step 3 of module M00006.
(4) D-Ribulose 5-phosphate <=> D-Xylulose 5-phosphate (R01529, EC 5.1.3.1). Catalysed by ribulose-phosphate 3-epimerase: LG045_05545.
(5) From the product of step 3: D-Ribulose 5-phosphate <=> D-Ribose 5-phosphate. D-Ribose 5-phosphate <=> D-Ribulose 5-phosphate (R01056, EC 5.3.1.6). Catalysed by ribose 5-phosphate isomerase A: rpiA (LG045_07660), rpiA (LG045_08915).
(6) D-Ribose 5-phosphate + D-Xylulose 5-phosphate <=> Sedoheptulose 7-phosphate + D-Glyceraldehyde 3-phosphate. Reaction R01641. No gene is listed for this step.
(7) Sedoheptulose 7-phosphate + D-Glyceraldehyde 3-phosphate <=> D-Erythrose 4-phosphate + D-Fructose 6-phosphate. Reaction R08575. No gene is listed for this step.
(8) D-Erythrose 4-phosphate + D-Xylulose 5-phosphate <=> D-Fructose 6-phosphate + D-Glyceraldehyde 3-phosphate. Reaction R01067. No gene is listed for this step.
(9) D-Fructose 6-phosphate <=> alpha-D-Glucose 6-phosphate. alpha-D-Glucose 6-phosphate <=> D-Fructose 6-phosphate (R13199, EC 5.3.1.9). Catalysed by glucose-6-phosphate isomerase: LG045_01945.
(10) alpha-D-Glucose 6-phosphate <=> beta-D-Glucose 6-phosphate (R02739, EC 5.3.1.9). Catalysed by glucose-6-phosphate isomerase: LG045_01945.

Pimeloyl-ACP biosynthesis, BioC-BioH pathway, malonyl-ACP => pimeloyl-ACP (module M00572, partly present)
(1) Malonyl-[acyl-carrier protein] <=> Malonyl-[acp] methyl ester. Reaction R09543. No gene is listed for this step.
(2) Malonyl-[acp] methyl ester <=> 3-Ketoglutaryl-[acp] methyl ester. Malonyl-[acp] methyl ester + Malonyl-[acyl-carrier protein] <=> 3-Ketoglutaryl-[acp] methyl ester + CO2 + Acyl-carrier protein (R10115, EC 2.3.1.179). Catalysed by 3-oxoacyl-[acyl-carrier-protein] synthase II: fabF.
(3) 3-Ketoglutaryl-[acp] methyl ester <=> 3-Hydroxyglutaryl-[acp] methyl ester. 3-Ketoglutaryl-[acp] methyl ester + NADPH + H+ <=> 3-Hydroxyglutaryl-[acp] methyl ester + NADP+ (R10116, EC 1.1.1.100). Catalysed by 3-oxoacyl-[acyl-carrier protein] reductase: fabG, LG045_03935.
(4) 3-Hydroxyglutaryl-[acp] methyl ester <=> Enoylglutaryl-[acp] methyl ester. 3-Hydroxyglutaryl-[acp] methyl ester <=> Enoylglutaryl-[acp] methyl ester + H2O (R10117, EC 4.2.1.59). Catalysed by 3-hydroxyacyl-[acyl-carrier-protein] dehydratase: fabZ.
(5) Enoylglutaryl-[acp] methyl ester <=> Glutaryl-[acp] methyl ester. Enoylglutaryl-[acp] methyl ester + NADPH + H+ <=> Glutaryl-[acp] methyl ester + NADP+ (R10118, EC 1.3.1.10). Catalysed by enoyl-[acyl-carrier protein] reductase I: fabI.
(6) Glutaryl-[acp] methyl ester <=> 3-Ketopimeloyl-[acp] methyl ester. Glutaryl-[acp] methyl ester + Malonyl-[acyl-carrier protein] <=> 3-Ketopimeloyl-[acp] methyl ester + CO2 + Acyl-carrier protein (R10119, EC 2.3.1.179). Catalysed by 3-oxoacyl-[acyl-carrier-protein] synthase II: fabF.
(7) 3-Ketopimeloyl-[acp] methyl ester <=> 3-Hydroxypimeloyl-[acp] methyl ester. 3-Ketopimeloyl-[acp] methyl ester + NADPH + H+ <=> 3-Hydroxypimeloyl-[acp] methyl ester + NADP+ (R10120, EC 1.1.1.100). Catalysed by 3-oxoacyl-[acyl-carrier protein] reductase: fabG, LG045_03935.
(8) 3-Hydroxypimeloyl-[acp] methyl ester <=> Enoylpimeloyl-[acp] methyl ester. 3-Hydroxypimeloyl-[acp] methyl ester <=> Enoylpimeloyl-[acp] methyl ester + H2O (R10121, EC 4.2.1.59). Catalysed by 3-hydroxyacyl-[acyl-carrier-protein] dehydratase: fabZ.
(9) Enoylpimeloyl-[acp] methyl ester <=> Pimeloyl-[acyl-carrier protein] methyl ester. Enoylpimeloyl-[acp] methyl ester + NADPH + H+ <=> Pimeloyl-[acyl-carrier protein] methyl ester + NADP+ (R10122, EC 1.3.1.10). Catalysed by enoyl-[acyl-carrier protein] reductase I: fabI.
(10) Pimeloyl-[acyl-carrier protein] methyl ester <=> Pimeloyl-[acyl-carrier protein]. Reaction R09725. No gene is listed for this step.

Methionine biosynthesis, aspartate => homoserine => methionine (module M00017, partly present)
(1) L-Aspartate <=> 4-Phospho-L-aspartate. Reaction R00480 (LG045_04810), as in step 1 of module M00018.
(2) 4-Phospho-L-aspartate <=> L-Aspartate 4-semialdehyde. Reaction R02291 (asd), as in step 2 of module M00018.
(3) L-Aspartate 4-semialdehyde <=> L-Homoserine. Reaction R01773 (LG045_03370), as in step 3 of module M00018. Alternatively: Reaction R01775 (LG045_03370), as in step 3 of module M00018.
(4) L-Homoserine <=> O-Succinyl-L-homoserine. Succinyl-CoA + L-Homoserine <=> CoA + O-Succinyl-L-homoserine (R01777, EC 2.3.1.46). Catalysed by homoserine O-succinyltransferase/O-acetyltransferase: LG045_05375.
(5) O-Succinyl-L-homoserine <=> L-Cystathionine. O-Succinyl-L-homoserine + L-Cysteine <=> L-Cystathionine + Succinate (R03260, EC 2.5.1.48). Catalysed by cystathionine gamma-synthase: LG045_05380.
(6) From the product of step 3: L-Homoserine <=> O-Phospho-L-homoserine. Reaction R01771 (LG045_03375), as in step 4 of module M00018.
(7) O-Phospho-L-homoserine <=> L-Cystathionine. Reaction R13363. No gene is listed for this step.
(8) L-Cystathionine <=> L-Homocysteine. Reaction R01286. No gene is listed for this step.
(9) L-Homocysteine <=> L-Methionine. Reaction R00946 or R04405. No gene is listed for this step.

De novo pyrimidine biosynthesis, glutamine (+ PRPP) => UMP (module M00051, partly present)
(1) L-Glutamine <=> Carbamoyl phosphate. 2 ATP + L-Glutamine + HCO3- + H2O <=> 2 ADP + Orthophosphate + L-Glutamate + Carbamoyl phosphate (R00575, EC 6.3.5.5). Catalysed by carbamoyl-phosphate synthase large subunit: carB (LG045_03130), LG045_03305; carbamoyl-phosphate synthase small subunit: carA (LG045_03125), LG045_03300.
(2) Carbamoyl phosphate <=> N-Carbamoyl-L-aspartate. Carbamoyl phosphate + L-Aspartate <=> Orthophosphate + N-Carbamoyl-L-aspartate (R01397, EC 2.1.3.2). Catalysed by aspartate carbamoyltransferase catalytic subunit: LG045_03115.
(3) N-Carbamoyl-L-aspartate <=> (S)-Dihydroorotate. (S)-Dihydroorotate + H2O <=> N-Carbamoyl-L-aspartate (R01993, EC 3.5.2.3). Catalysed by dihydroorotase: LG045_03120.
(4) (S)-Dihydroorotate <=> Orotate. (S)-Dihydroorotate + Fumarate <=> Orotate + Succinate (R01867, EC 1.3.98.1). Catalysed by dihydroorotate dehydrogenase (fumarate): LG045_03135.
(5) Orotate + 5-Phospho-alpha-D-ribose 1-diphosphate <=> Orotidine 5'-phosphate. Orotidine 5'-phosphate + Diphosphate <=> Orotate + 5-Phospho-alpha-D-ribose 1-diphosphate (R01870, EC 2.4.2.10). Catalysed by orotate phosphoribosyltransferase: LG045_00245.
(6) Orotidine 5'-phosphate <=> UMP. Orotidine 5'-phosphate <=> UMP + CO2 (R00965, EC 4.1.1.23). Catalysed by orotidine-5'-phosphate decarboxylase: pyrF (LG045_00240).

Lysine biosynthesis, acetyl-DAP pathway, aspartate => lysine (module M00525, partly present)
(1) L-Aspartate <=> 4-Phospho-L-aspartate. Reaction R00480 (LG045_04810), as in step 1 of module M00018.
(2) 4-Phospho-L-aspartate <=> L-Aspartate 4-semialdehyde. Reaction R02291 (asd), as in step 2 of module M00018.
(3) L-Aspartate 4-semialdehyde <=> (2S,4S)-4-Hydroxy-2,3,4,5-tetrahydrodipicolinate. L-Aspartate 4-semialdehyde + Pyruvate <=> (2S,4S)-4-Hydroxy-2,3,4,5-tetrahydrodipicolinate + H2O (R10147, EC 4.3.3.7). Catalysed by 4-hydroxy-tetrahydrodipicolinate synthase: dapA (LG045_04790).
(4) (2S,4S)-4-Hydroxy-2,3,4,5-tetrahydrodipicolinate <=> 2,3,4,5-Tetrahydrodipicolinate. Reaction R04198 or R04199. No gene is listed for this step.
(5) 2,3,4,5-Tetrahydrodipicolinate <=> N-Acetyl-L-2-amino-6-oxopimelate. 2,3,4,5-Tetrahydrodipicolinate + Acetyl-CoA + H2O <=> N-Acetyl-L-2-amino-6-oxopimelate + CoA (R04364, EC 2.3.1.89). Catalysed by tetrahydrodipicolinate N-acetyltransferase: dapD (LG045_04800).
(6) N-Acetyl-L-2-amino-6-oxopimelate <=> N6-Acetyl-LL-2,6-diaminoheptanedioate. N6-Acetyl-LL-2,6-diaminoheptanedioate + 2-Oxoglutarate <=> N-Acetyl-L-2-amino-6-oxopimelate + L-Glutamate (R04467, EC 2.6.1.-). Catalysed by aminotransferase: LG045_00115, LG045_04140, LG045_04780.
(7) N6-Acetyl-LL-2,6-diaminoheptanedioate <=> LL-2,6-Diaminoheptanedioate. N6-Acetyl-LL-2,6-diaminoheptanedioate + H2O <=> Acetate + LL-2,6-Diaminoheptanedioate (R02733, EC 3.5.1.47). Catalysed by N-acetyldiaminopimelate deacetylase: LG045_04795.
(8) LL-2,6-Diaminoheptanedioate <=> meso-2,6-Diaminoheptanedioate. Reaction R02735. No gene is listed for this step.
(9) meso-2,6-Diaminoheptanedioate <=> L-Lysine. Reaction R00451. No gene is listed for this step.

C5 isoprenoid biosynthesis, mevalonate pathway (module M00095, partly present)
(1) Acetyl-CoA <=> Acetoacetyl-CoA. 2 Acetyl-CoA <=> CoA + Acetoacetyl-CoA (R00238, EC 2.3.1.9). Catalysed by acetyl-CoA C-acetyltransferase: LG045_04270.
(2) Acetoacetyl-CoA + Acetyl-CoA <=> (S)-3-Hydroxy-3-methylglutaryl-CoA. (S)-3-Hydroxy-3-methylglutaryl-CoA + CoA <=> Acetyl-CoA + H2O + Acetoacetyl-CoA (R01978, EC 2.3.3.10). Catalysed by hydroxymethylglutaryl-CoA synthase: LG045_05245.
(3) (S)-3-Hydroxy-3-methylglutaryl-CoA <=> (R)-Mevalonate. Reaction R02082. No gene is listed for this step.
(4) (R)-Mevalonate <=> (R)-5-Phosphomevalonate. ATP + (R)-Mevalonate <=> ADP + (R)-5-Phosphomevalonate (R02245, EC 2.7.1.36). Catalysed by mevalonate kinase: mvk (LG045_03195).
(5) (R)-5-Phosphomevalonate <=> (R)-5-Diphosphomevalonate. ATP + (R)-5-Phosphomevalonate <=> ADP + (R)-5-Diphosphomevalonate (R03245, EC 2.7.4.2). Catalysed by phosphomevalonate kinase: LG045_03185.
(6) (R)-5-Diphosphomevalonate <=> Isopentenyl diphosphate. ATP + (R)-5-Diphosphomevalonate <=> ADP + Orthophosphate + Isopentenyl diphosphate + CO2 (R01121, EC 4.1.1.33). Catalysed by diphosphomevalonate decarboxylase: mvaD (LG045_03190).
(7) Isopentenyl diphosphate <=> Dimethylallyl diphosphate (R01123, EC 5.3.3.2). Catalysed by isopentenyl-diphosphate Delta-isomerase: LG045_03180.

Lysine biosynthesis, succinyl-DAP pathway, aspartate => lysine (module M00016, partly present)
(1) L-Aspartate <=> 4-Phospho-L-aspartate. Reaction R00480 (LG045_04810), as in step 1 of module M00018.
(2) 4-Phospho-L-aspartate <=> L-Aspartate 4-semialdehyde. Reaction R02291 (asd), as in step 2 of module M00018.
(3) L-Aspartate 4-semialdehyde <=> (2S,4S)-4-Hydroxy-2,3,4,5-tetrahydrodipicolinate. Reaction R10147 (dapA), as in step 3 of module M00525.
(4) (2S,4S)-4-Hydroxy-2,3,4,5-tetrahydrodipicolinate <=> 2,3,4,5-Tetrahydrodipicolinate. Reaction R04198 or R04199. No gene is listed for this step.
(5) 2,3,4,5-Tetrahydrodipicolinate <=> N-Succinyl-2-L-amino-6-oxoheptanedioate. Reaction R04365. No gene is listed for this step.
(6) N-Succinyl-2-L-amino-6-oxoheptanedioate <=> N-Succinyl-LL-2,6-diaminoheptanedioate. N-Succinyl-LL-2,6-diaminoheptanedioate + 2-Oxoglutarate <=> N-Succinyl-2-L-amino-6-oxoheptanedioate + L-Glutamate (R04475, EC 2.6.1.17). Catalysed by acetylornithine/N-succinyldiaminopimelate aminotransferase: LG045_08190.
(7) N-Succinyl-LL-2,6-diaminoheptanedioate <=> LL-2,6-Diaminoheptanedioate. N-Succinyl-LL-2,6-diaminoheptanedioate + H2O <=> Succinate + LL-2,6-Diaminoheptanedioate (R02734, EC 3.5.1.18). Catalysed by succinyl-diaminopimelate desuccinylase: LG045_00285, LG045_00955, LG045_04070.
(8) LL-2,6-Diaminoheptanedioate <=> meso-2,6-Diaminoheptanedioate. Reaction R02735. No gene is listed for this step.
(9) meso-2,6-Diaminoheptanedioate <=> L-Lysine. Reaction R00451. No gene is listed for this step.

Guanine ribonucleotide biosynthesis, IMP => GDP,GTP (module M00050, partly present)
(1) IMP <=> Xanthosine 5'-phosphate. IMP + NAD+ + H2O <=> Xanthosine 5'-phosphate + NADH + H+ (R01130, EC 1.1.1.205). Catalysed by IMP dehydrogenase: LG045_00515.
(2) Xanthosine 5'-phosphate <=> GMP. ATP + Xanthosine 5'-phosphate + Ammonia <=> AMP + Diphosphate + GMP (R01230, EC 6.3.5.2). Catalysed by GMP synthase (glutamine-hydrolysing): guaA (LG045_08560). Alternatively: ATP + Xanthosine 5'-phosphate + L-Glutamine + H2O <=> AMP + Diphosphate + GMP + L-Glutamate (R01231, EC 6.3.5.2). Catalysed by GMP synthase (glutamine-hydrolysing): guaA.
(3) GMP <=> GDP. ATP + GMP <=> ADP + GDP (R00332, EC 2.7.4.8). Catalysed by guanylate kinase: LG045_05590, LG045_08680.
(4) GDP <=> GTP. Reaction R00330. No gene is listed for this step.

Deoxyribonucleotide biosynthesis, ADP/GDP/CDP/UDP => dATP/dGTP/dCTP/dUTP (module M00053, partly present)
(1) ADP <=> dADP. dADP + Thioredoxin disulfide + H2O <=> Thioredoxin + ADP (R02017, EC 1.17.4.1). Catalysed by ribonucleoside-diphosphate reductase alpha chain: nrdE (LG045_01330); ribonucleoside-diphosphate reductase beta chain: nrdF (LG045_01325).
(2) dADP <=> dATP. Reaction R01137. No gene is listed for this step.
(3) New starting compound: GDP <=> dGDP. dGDP + Thioredoxin disulfide + H2O <=> GDP + Thioredoxin (R02019, EC 1.17.4.1). Catalysed by ribonucleoside-diphosphate reductase alpha chain: nrdE; ribonucleoside-diphosphate reductase beta chain: nrdF.
(4) dGDP <=> dGTP. Reaction R01857. No gene is listed for this step.
(5) New starting compound: CDP <=> dCDP. dCDP + Thioredoxin disulfide + H2O <=> Thioredoxin + CDP (R02024, EC 1.17.4.1). Catalysed by ribonucleoside-diphosphate reductase alpha chain: nrdE; ribonucleoside-diphosphate reductase beta chain: nrdF.
(6) dCDP <=> dCTP. Reaction R02326. No gene is listed for this step.
(7) New starting compound: UDP <=> dUDP. dUDP + Thioredoxin disulfide + H2O <=> Thioredoxin + UDP (R02018, EC 1.17.4.1). Catalysed by ribonucleoside-diphosphate reductase alpha chain: nrdE; ribonucleoside-diphosphate reductase beta chain: nrdF.
(8) dUDP <=> dUTP. Reaction R02331. No gene is listed for this step.

C5 isoprenoid biosynthesis, non-mevalonate pathway (module M00096, partly present)
(1) D-Glyceraldehyde 3-phosphate + Pyruvate <=> 1-Deoxy-D-xylulose 5-phosphate. Pyruvate + D-Glyceraldehyde 3-phosphate <=> 1-Deoxy-D-xylulose 5-phosphate + CO2 (R05636, EC 2.2.1.7). Catalysed by 1-deoxy-D-xylulose-5-phosphate synthase: LG045_04180, LG045_05300.
(2) 1-Deoxy-D-xylulose 5-phosphate <=> 2-C-Methyl-D-erythritol 4-phosphate. Reaction R05688. No gene is listed for this step.
(3) 2-C-Methyl-D-erythritol 4-phosphate <=> 4-(Cytidine 5'-diphospho)-2-C-methyl-D-erythritol. 2-C-Methyl-D-erythritol 4-phosphate + CTP <=> 4-(Cytidine 5'-diphospho)-2-C-methyl-D-erythritol + Diphosphate (R05633, EC 2.7.7.60). Catalysed by 2-C-methyl-D-erythritol 4-phosphate cytidylyltransferase: LG045_06200.
(4) 4-(Cytidine 5'-diphospho)-2-C-methyl-D-erythritol <=> 2-Phospho-4-(cytidine 5'-diphospho)-2-C-methyl-D-erythritol. 4-(Cytidine 5'-diphospho)-2-C-methyl-D-erythritol + ATP <=> 2-Phospho-4-(cytidine 5'-diphospho)-2-C-methyl-D-erythritol + ADP (R05634, EC 2.7.1.148). Catalysed by 4-diphosphocytidyl-2-C-methyl-D-erythritol kinase: LG045_01190.
(5) 2-Phospho-4-(cytidine 5'-diphospho)-2-C-methyl-D-erythritol <=> 2-C-Methyl-D-erythritol 2,4-cyclodiphosphate. Reaction R05637. No gene is listed for this step.
(6) 2-C-Methyl-D-erythritol 2,4-cyclodiphosphate <=> 1-Hydroxy-2-methyl-2-butenyl 4-diphosphate. Reaction R08689 or R10859. No gene is listed for this step.
(7) 1-Hydroxy-2-methyl-2-butenyl 4-diphosphate <=> Isopentenyl diphosphate. Reaction R05884. No gene is listed for this step.
(8) Isopentenyl diphosphate <=> Dimethylallyl diphosphate. Reaction R01123 (LG045_03180), as in step 7 of module M00095.

Leucine biosynthesis, 2-oxoisovalerate => 2-oxoisocaproate (module M00432, partly present)
(1) 3-Methyl-2-oxobutanoic acid + Acetyl-CoA <=> alpha-Isopropylmalate. alpha-Isopropylmalate + CoA <=> Acetyl-CoA + 3-Methyl-2-oxobutanoic acid + H2O (R01213, EC 2.3.3.13). Catalysed by 2-isopropylmalate synthase: LG045_01860.
(2) alpha-Isopropylmalate => (2R,3S)-3-Isopropylmalate. alpha-Isopropylmalate <=> 2-Isopropylmaleate + H2O (R03968, EC 4.2.1.33). Catalysed by 3-isopropylmalate/(R)-2-methylmalate dehydratase small subunit: leuD (LG045_01875). Then: (2R,3S)-3-Isopropylmalate <=> 2-Isopropylmaleate + H2O (R04001, EC 4.2.1.33). Catalysed by 3-isopropylmalate/(R)-2-methylmalate dehydratase small subunit: leuD.
(3) (2R,3S)-3-Isopropylmalate <=> 4-Methyl-2-oxopentanoate. (2R,3S)-3-Isopropylmalate + NAD+ <=> (2S)-2-Isopropyl-3-oxosuccinate + NADH + H+ (R04426, EC 1.1.1.85). Catalysed by 3-isopropylmalate dehydrogenase: leuB (LG045_01865). Then: 4-Methyl-2-oxopentanoate + CO2 <=> (2S)-2-Isopropyl-3-oxosuccinate (R01652). Non-enzymatic.

C1-unit interconversion, prokaryotes (module M00140, partly present)
(1) Tetrahydrofolate <=> 5,10-Methylenetetrahydrofolate. Reaction R00945. No gene is listed for this step.
(2) 5,10-Methylenetetrahydrofolate <=> 5,10-Methenyltetrahydrofolate. 5,10-Methylenetetrahydrofolate + NADP+ <=> 5,10-Methenyltetrahydrofolate + NADPH (R01220, EC 1.5.1.5). Catalysed by methylenetetrahydrofolate dehydrogenase (NADP+) / methenyltetrahydrofolate cyclohydrolase: folD (LG045_05630).
(3) 5,10-Methenyltetrahydrofolate <=> 10-Formyltetrahydrofolate. 5,10-Methenyltetrahydrofolate + H2O <=> 10-Formyltetrahydrofolate + H+ (R01655, EC 3.5.4.9). Catalysed by methylenetetrahydrofolate dehydrogenase (NADP+) / methenyltetrahydrofolate cyclohydrolase: folD.
(4) 10-Formyltetrahydrofolate <=> Tetrahydrofolate. Tetrahydrofolate + Formate + ATP <=> ADP + Orthophosphate + 10-Formyltetrahydrofolate (R00943, EC 6.3.4.3). Catalysed by formate--tetrahydrofolate ligase: LG045_00575.

Cysteine biosynthesis, methionine => cysteine (module M00609, partly present)
(1) L-Methionine <=> S-Adenosyl-L-methionine. Orthophosphate + Diphosphate + S-Adenosyl-L-methionine <=> ATP + L-Methionine + H2O (R00177, EC 2.5.1.6). Catalysed by S-adenosylmethionine synthetase: LG045_06140.
(2) S-Adenosyl-L-methionine <=> S-Adenosyl-L-homocysteine. Reaction R10404. No gene is listed for this step.
(3) S-Adenosyl-L-homocysteine <=> S-Ribosyl-L-homocysteine. S-Adenosyl-L-homocysteine + H2O <=> S-Ribosyl-L-homocysteine + Adenine (R00194, EC 3.2.2.9). Catalysed by adenosylhomocysteine nucleosidase: LG045_06575.
(4) S-Ribosyl-L-homocysteine <=> L-Homocysteine. S-Ribosyl-L-homocysteine <=> (S)-4,5-Dihydroxypentane-2,3-dione + L-Homocysteine (R01291, EC 4.4.1.21). Catalysed by S-ribosylhomocysteine lyase: LG045_07595.
(5) L-Homocysteine <=> L-Cystathionine. Reaction R10305. No gene is listed for this step.
(6) L-Cystathionine <=> L-Cysteine. Reaction R01001. No gene is listed for this step.

Pyrimidine deoxyribonucleotide biosynthesis, UDP => dTTP (module M00938, partly present)
(1) UDP <=> dUDP. Reaction R02018 (nrdE, nrdF), as in step 7 of module M00053.
(2) dUDP <=> dUTP. Reaction R02331. No gene is listed for this step.
(3) dUTP <=> dUMP. Reaction R02100. No gene is listed for this step.
(4) dUMP <=> dTMP. dUMP + 5,10-Methylenetetrahydrofolate <=> Dihydrofolate + dTMP (R02101, EC 2.1.1.45). Catalysed by thymidylate synthase: LG045_04630.
(5) dTMP <=> dTDP. ATP + dTMP <=> ADP + dTDP (R02094, EC 2.7.4.9). Catalysed by dTMP kinase: LG045_01365.
(6) dTDP <=> dTTP. Reaction R02093. No gene is listed for this step.

Thiamine salvage pathway, HMP/HET => TMP (module M00899, partly present)
(1) 5-(2-Hydroxyethyl)-4-methylthiazole <=> 4-Methyl-5-(2-phosphooxyethyl)thiazole. Reaction R04448. No gene is listed for this step.
(2) New starting compound: 4-Amino-5-hydroxymethyl-2-methylpyrimidine <=> 4-Amino-2-methyl-5-(phosphooxymethyl)pyrimidine. ATP + 4-Amino-5-hydroxymethyl-2-methylpyrimidine <=> ADP + 4-Amino-2-methyl-5-(phosphooxymethyl)pyrimidine (R03471, EC 2.7.1.49). Catalysed by hydroxymethylpyrimidine/phosphomethylpyrimidine kinase: thiD (LG045_03830), thiD (LG045_04060).
(3) 4-Amino-2-methyl-5-(phosphooxymethyl)pyrimidine <=> 4-Amino-5-hydroxymethyl-2-methylpyrimidine diphosphate. ATP + 4-Amino-2-methyl-5-(phosphooxymethyl)pyrimidine <=> ADP + 4-Amino-5-hydroxymethyl-2-methylpyrimidine diphosphate (R04509, EC 2.7.4.7). Catalysed by hydroxymethylpyrimidine/phosphomethylpyrimidine kinase: thiD.
(4) 4-Amino-5-hydroxymethyl-2-methylpyrimidine diphosphate + 4-Methyl-5-(2-phosphooxyethyl)thiazole <=> Thiamin monophosphate. 4-Amino-5-hydroxymethyl-2-methylpyrimidine diphosphate + 4-Methyl-5-(2-phosphooxyethyl)thiazole <=> Diphosphate + Thiamin monophosphate (R03223, EC 2.5.1.3). Catalysed by thiamine-phosphate pyrophosphorylase: thiE (LG045_04055).

Serine biosynthesis, glycerate-3P => serine (module M00020, partly present)
(1) 3-Phospho-D-glycerate <=> 3-Phosphonooxypyruvate. 3-Phospho-D-glycerate + NAD+ <=> 3-Phosphonooxypyruvate + NADH + H+ (R01513, EC 1.1.1.95). Catalysed by D-3-phosphoglycerate dehydrogenase / 2-oxoglutarate reductase: LG045_05230.
(2) 3-Phosphonooxypyruvate <=> O-Phospho-L-serine. O-Phospho-L-serine + 2-Oxoglutarate <=> 3-Phosphonooxypyruvate + L-Glutamate (R04173, EC 2.6.1.52). Catalysed by phosphoserine aminotransferase: serC (LG045_05235).
(3) O-Phospho-L-serine <=> L-Serine. Reaction R00582. No gene is listed for this step.

Adenine ribonucleotide biosynthesis, IMP => ADP,ATP (module M00049, partly present)
(1) IMP <=> N6-(1,2-Dicarboxyethyl)-AMP. Reaction R01135. No gene is listed for this step.
(2) N6-(1,2-Dicarboxyethyl)-AMP <=> AMP. N6-(1,2-Dicarboxyethyl)-AMP <=> Fumarate + AMP (R01083, EC 4.3.2.2). Catalysed by adenylosuccinate lyase: purB.
(3) AMP <=> ADP. ATP + AMP <=> 2 ADP (R00127, EC 2.7.4.3). Catalysed by adenylate kinase: LG045_02175.
(4) ADP <=> ATP. Reaction R00331. No gene is listed for this step.

Proline biosynthesis, glutamate => proline (module M00015, partly present)
(1) L-Glutamate <=> L-Glutamyl 5-phosphate. ATP + L-Glutamate <=> ADP + L-Glutamyl 5-phosphate (R00239, EC 2.7.2.11). Catalysed by glutamate 5-kinase: proB (LG045_02560).
(2) L-Glutamyl 5-phosphate <=> L-Glutamate 5-semialdehyde. L-Glutamate 5-semialdehyde + Orthophosphate + NADP+ <=> L-Glutamyl 5-phosphate + NADPH + H+ (R03313, EC 1.2.1.41). Catalysed by glutamate-5-semialdehyde dehydrogenase: LG045_02565.
(3) L-Glutamate 5-semialdehyde <=> (S)-1-Pyrroline-5-carboxylate. L-Glutamate 5-semialdehyde <=> (S)-1-Pyrroline-5-carboxylate + H2O (R03314). Non-enzymatic.
(4) (S)-1-Pyrroline-5-carboxylate <=> L-Proline. Reaction R01251. No gene is listed for this step.

Further reactions
3-Oxohexanoyl-CoA <=> Butanoyl-CoA + Acetyl-CoA. Acetyl-CoA + Butanoyl-CoA <=> CoA + 3-Oxohexanoyl-CoA (R01177, EC 2.3.1.9). Catalysed by acetyl-CoA C-acetyltransferase: LG045_04270.
Fumarate <=> (S)-Malate. (S)-Malate <=> Fumarate + H2O (R01082, EC 4.2.1.2). Catalysed by fumarate hydratase, class II: LG045_07535.
2-Hydroxymuconate <=> gamma-Oxalocrotonate (R03966, EC 5.3.2.6). Catalysed by 4-oxalocrotonate tautomerase: LG045_03490.
2-Hydroxy-5-methyl-cis,cis-muconate <=> 2-Oxo-5-methyl-cis-muconate (R05389, EC 5.3.2.6). Catalysed by 4-oxalocrotonate tautomerase: LG045_03490.
Pyruvate <=> Oxaloacetate. ATP + Pyruvate + HCO3- <=> ADP + Orthophosphate + Oxaloacetate (R00344, EC 6.4.1.1). Catalysed by pyruvate carboxylase: LG045_00815.
2-Oxoglutarate <=> L-Glutamate. L-Glutamate + NADP+ + H2O <=> 2-Oxoglutarate + Ammonia + NADPH + H+ (R00248, EC 1.4.1.4). Catalysed by glutamate dehydrogenase (NADP+): LG045_05095.
